# Pinene, camphor and geraniol degradation - Enterobacter roggenkampii 35734
KEGG pathway ecls00907
Organism: Enterobacter roggenkampii 35734 (Prokaryotes > Bacteria > Enterobacteria > Enterobacter)
The steps and any description are KEGG's general ones. This genome's genes are matched to them by orthology.
Only part of this genome's gene assignments is listed here.
Class: Metabolism > Metabolism of terpenoids and polyketides

Reactions:
- Geraniol => Geranial. Geraniol + NADP+ <=> Geranial + NADPH + H+ (R03581, EC 1.1.1.183). Catalysed by alcohol/geraniol dehydrogenase (NADP+): LI67_021560.
- 7-Methyl-3-oxo-6-octenoyl-CoA => 5-Methylhex-4-enoyl-CoA. 7-Methyl-3-oxo-6-octenoyl-CoA + CoA <=> 5-Methylhex-4-enoyl-CoA + Acetyl-CoA (R08091, EC 2.3.1.16). Catalysed by acetyl-CoA acyltransferase: fadI (LI67_016855), fadA (LI67_023295).
- (2E)-5-Methylhexa-2,4-dienoyl-CoA => 3-Hydroxy-5-methylhex-4-enoyl-CoA. (2E)-5-Methylhexa-2,4-dienoyl-CoA + H2O <=> 3-Hydroxy-5-methylhex-4-enoyl-CoA (R08093, EC 4.2.1.17). Catalysed by enoyl-CoA hydratase: LI67_015465; 3-hydroxyacyl-CoA dehydrogenase / enoyl-CoA hydratase / 3-hydroxybutyryl-CoA epimerase: fadJ (LI67_016850); 3-hydroxyacyl-CoA dehydrogenase / enoyl-CoA hydratase / 3-hydroxybutyryl-CoA epimerase / enoyl-CoA isomerase: fadB (LI67_023290).
- 3-Hydroxy-5-methylhex-4-enoyl-CoA => 5-Methyl-3-oxo-4-hexenoyl-CoA. 3-Hydroxy-5-methylhex-4-enoyl-CoA + NAD+ <=> 5-Methyl-3-oxo-4-hexenoyl-CoA + NADH + H+ (R08094, EC 1.1.1.35). Catalysed by 3-hydroxyacyl-CoA dehydrogenase / enoyl-CoA hydratase / 3-hydroxybutyryl-CoA epimerase: fadJ; 3-hydroxyacyl-CoA dehydrogenase / enoyl-CoA hydratase / 3-hydroxybutyryl-CoA epimerase / enoyl-CoA isomerase: fadB.
- 5-Methyl-3-oxo-4-hexenoyl-CoA => 3-Methylcrotonyl-CoA. 5-Methyl-3-oxo-4-hexenoyl-CoA + CoA <=> 3-Methylcrotonyl-CoA + Acetyl-CoA (R08095, EC 2.3.1.16). Catalysed by acetyl-CoA acyltransferase: fadI, fadA.
- cis-2-Methyl-5-isopropylhexa-2,5-dienoyl-CoA => 3-Hydroxy-2,6-dimethyl-5-methylene-heptanoyl-CoA. cis-2-Methyl-5-isopropylhexa-2,5-dienoyl-CoA + H2O <=> 3-Hydroxy-2,6-dimethyl-5-methylene-heptanoyl-CoA (R06411, EC 4.2.1.17). Catalysed by enoyl-CoA hydratase: LI67_015465; 3-hydroxyacyl-CoA dehydrogenase / enoyl-CoA hydratase / 3-hydroxybutyryl-CoA epimerase: fadJ; 3-hydroxyacyl-CoA dehydrogenase / enoyl-CoA hydratase / 3-hydroxybutyryl-CoA epimerase / enoyl-CoA isomerase: fadB.
- trans-2-Methyl-5-isopropylhexa-2,5-dienoyl-CoA => 3-Hydroxy-2,6-dimethyl-5-methylene-heptanoyl-CoA. trans-2-Methyl-5-isopropylhexa-2,5-dienoyl-CoA + H2O <=> 3-Hydroxy-2,6-dimethyl-5-methylene-heptanoyl-CoA (R06412, EC 4.2.1.17). Catalysed by enoyl-CoA hydratase: LI67_015465; 3-hydroxyacyl-CoA dehydrogenase / enoyl-CoA hydratase / 3-hydroxybutyryl-CoA epimerase: fadJ; 3-hydroxyacyl-CoA dehydrogenase / enoyl-CoA hydratase / 3-hydroxybutyryl-CoA epimerase / enoyl-CoA isomerase: fadB.
- Nerol => cis-Citral. Nerol + NADP+ <=> cis-Citral + NADPH + H+ (R08083, EC 1.1.1.183). Catalysed by alcohol/geraniol dehydrogenase (NADP+): LI67_021560.
